AGORA2 Enterococcus faecium E0679: Ubiquinone and other terpenoid-quinone biosynthesis
Organism: Enterococcus faecium E0679
19 reactions and 2 genes.

reaction | equation | compartment | EC | gene rule | PMID
isochorismate synthase | chorismate <=> Isochorismate | cytosol | 5.4.99.6 | - | -
2 succinyl 6 hydroxy 2 4 cyclohexadiene 1 carboxylate synthase | 2-Oxoglutarate + H+ + Isochorismate <=> 2-Succinyl-6-hydroxy-2,4-cyclohexadiene-1-carboxylate + CO2 + Pyruvate | cytosol | 4.2.99.20, 2.2.1.9 | - | -
O-succinylbenzoate-CoA synthase | 2-Succinyl-6-hydroxy-2,4-cyclohexadiene-1-carboxylate => H2O + o-Succinylbenzoate | cytosol | 4.2.1.- | - | -
o-succinylbenzoate-CoA ligase | ATP + CoA + o-Succinylbenzoate => AMP + Diphosphate + O-Succinylbenzoyl-CoA | cytosol | 6.2.1.26 | - | -
1,4-dihydroxy-2-naphthoyl-CoA synthase | H+ + O-Succinylbenzoyl-CoA => 1,4-Dihydroxy-2-naphthoyl-CoA + H2O | cytosol | - | - | -
1,4-dihydroxy-2-naphthoyl-CoA hydrolase | 1,4-Dihydroxy-2-naphthoyl-CoA + H2O => CoA + 1,4-Dihydroxy-2-naphthoate + H+ | cytosol | - | - | -
1,4-dihydroxy-2-naphthoate octaprenyltransferase | 1,4-Dihydroxy-2-naphthoate + all-trans-Octaprenyl diphosphate => 2-Demethylmenaquinone 8 + CO2 + H+ + Diphosphate | cytosol | - | 1138885.3.2147.peg | -
S-adenosylmethione:2-demthylmenaquinone methyltransferase (menaquinone 8) | 2-Demethylmenaquinone 8 + S-Adenosyl-L-methionine <=> S-Adenosyl-L-homocysteine + H+ + Menaquinone 8 | cytosol | - | - | -
S-adenosylmethione,2-demthylmenaquinone methyltransferase (menaquinone 7) | S-Adenosyl-L-homocysteine + Menaquinol 7 + NADP+ => 2-Demethylmenaquinone 7 + S-Adenosyl-L-methionine + NADPH | cytosol | - | - | -
1,4-dihydroxy-2-naphthoate polyprenyltransferase | 2-Demethylmenaquinone 7 + CO2 + NADH + Diphosphate => 1,4-Dihydroxy-2-naphthoate + all-trans-Heptaprenyl diphosphate + NAD+ | cytosol | 2.5.1.74 | - | -
1,4-dihydroxy-2-naphthoate octaprenyltransferase | 1,4-Dihydroxy-2-naphthoate + H+ + all-trans-Octaprenyl diphosphate => 2-Demethylmenaquinol 8 + CO2 + Diphosphate | cytosol | 2.5.1.74 | - | -
S-adenosylmethione:2-demthylmenaquinole methyltransferase (menaquinone 8) | 2-Demethylmenaquinol 8 + S-Adenosyl-L-methionine => S-Adenosyl-L-homocysteine + H+ + Menaquinol 8 | cytosol | 2.1.1.163 | - | -
3-Dimethylubiquinonol 3-methyltransferase | 2-Octaprenyl-3-methyl-5-hydroxy-6-methoxy-1,4-benzoquinol + S-Adenosyl-L-methionine => S-Adenosyl-L-homocysteine + H+ + Ubiquinol-8 | cytosol | 2.1.1.64 | - | -
2-Octaprenyl-6-methoxy-benzoquinol methylase | 2-Octaprenyl-6-methoxy-1,4-benzoquinol + S-Adenosyl-L-methionine => 2-Octaprenyl-3-methyl-6-methoxy- 1,4-benzoquinol + S-Adenosyl-L-homocysteine + H+ | cytosol | 2.1.1.201 | - | -
2-Octaprenyl-3-methyl-6-methoxy-1,4-benzoquinol hydroxylase (anaerobic) | 2-Octaprenyl-3-methyl-6-methoxy- 1,4-benzoquinol + 2 ATP + 3 H2O + NAD+ => 2-Octaprenyl-3-methyl-5-hydroxy-6-methoxy-1,4-benzoquinol + 2 ADP + 3 H+ + NADH + 2 phosphate | cytosol | 1.14.13.- | - | -
naphthoate synthase | O-Succinylbenzoyl-CoA => CoA + 1,4-Dihydroxy-2-naphthoate | cytosol | 4.1.3.36 | - | -
2-octaprenyl-6-methoxyphenol hydroxylase (anaerobic) | 2-Octaprenyl-6-methoxyphenol + 2 ATP + 3 H2O + NAD+ => 2-Octaprenyl-6-methoxy-1,4-benzoquinol + 2 ADP + 3 H+ + NADH + 2 phosphate | cytosol | 1.14.13.- | - | -
Octaprenyl-hydroxybenzoate decarboxylase | 3-Octaprenyl-4-hydroxybenzoate + H+ => 2-Octaprenylphenol + CO2 | cytosol | 4.1.1.- | 1138885.3.1796_6.peg | -
2-Octaprenylphenol hydroxylase (anaerobic) | 2-Octaprenylphenol + 2 ATP + 3 H2O + NAD+ => 2-Octaprenyl-6-hydroxyphenol + 2 ADP + 3 H+ + NADH + 2 phosphate | cytosol | - | - | -